Organism: Mus musculus
Category: Metabolic

Description
A triglyceride (TG, triacylglycerol, TAG, or triacylglyceride) is an ester derived from glycerol and three fatty acids. Triglycerides are the main constituents of body fat in humans and other animals, as well as vegetable fat. They are also present in the blood to enable the bidirectional transference of adipose fat and blood glucose from the liver, and are a major component of human skin oils (Wikipedia). De novo biosynthesis of triglycerides is also known as the phosphatidic acid pathway, and it is mainly associated with the liver and adipose tissue. All membrane-localized enzymes are coloured dark green in the image. First, dihydroxyacetone phosphate (or glycerone phosphate) from glycolysis is used by the cytosolic enzyme glycerol-3-phosphate dehydrogenase [NAD(+)] to synthesize sn-glycerol 3-phosphate. Second, the mitochondrial outer membrane enzyme glycerol-3-phosphate acyltransferase esterifies an acyl-group to the sn-1 position of sn-glycerol 3-phosphate to form 1-acyl-sn-glycerol 3-phosphate (lysophosphatidic acid or LPA). The next three steps are localized to the endoplasmic reticulum membrane. The enzyme 1-acyl-sn-glycerol-3-phosphate acyltransferase converts LPA into phosphatidic acid (1,2-diacyl-sn-glycerol 3-phosphate) by esterifying an acyl-group to the sn-2 position of the glycerol backbone. Next, magnesium-dependent phosphatidate phosphatase catalyzes the conversion of phosphatidic acid into diacylglycerol. Last, the enzyme diacylglycerol O-acyltransferase synthesizes triacylglycerol from diacylglycerol and a fatty acyl-CoA.

Reactions and transport
1. NADH + Dihydroxyacetone phosphate + Hydrogen Ion => NAD + Glycerol 3-phosphate; catalyst: Glycerol-3-phosphate dehydrogenase [NAD(+)], cytoplasmic (Gpd1)
2. Isoeicosanoyl-CoA + Glycerol 3-phosphate => Coenzyme A + LPA(i-20:0/0:0); catalyst: Glycerol-3-phosphate acyltransferase 1, mitochondrial (Gpam)
3. Transport: LPA(i-20:0/0:0) [Mitochondrial Outer Membrane] => LPA(i-20:0/0:0) [Endoplasmic Reticulum Membrane]
4. Heptadecanoyl-CoA + LPA(i-20:0/0:0) => Coenzyme A + PA(i-20:0/17:0); catalyst: 1-acyl-sn-glycerol-3-phosphate acyltransferase beta (Agpat2)
5. Water + PA(i-20:0/17:0) => DG(i-20:0/17:0/0:0) + Phosphate; catalyst: Phosphatidate phosphatase LPIN1 (Lpin1)
6. Anteisotridecanoyl-CoA + DG(i-20:0/17:0/0:0) => Coenzyme A + TG(i-20:0/17:0/a-13:0); catalyst: Diacylglycerol O-acyltransferase 1 (Dgat1)

Linked pathways
Glycolysis via Dihydroxyacetone phosphate

Proteins
Diacylglycerol O-acyltransferase 1 (Dgat1, Q9Z2A7); Glycerol-3-phosphate acyltransferase 1, mitochondrial (Gpam, Q61586); Phosphatidate phosphatase LPIN1 (Lpin1, Q91ZP3); 1-acyl-sn-glycerol-3-phosphate acyltransferase beta (Agpat2, Q8K3K7); Glycerol-3-phosphate dehydrogenase [NAD(+)], cytoplasmic (Gpd1, P13707)

Metabolites
Anteisotridecanoyl-CoA; Coenzyme A; DG(i-20:0/17:0/0:0); Dihydroxyacetone phosphate; Glycerol 3-phosphate; Heptadecanoyl-CoA; Hydrogen Ion; Isoeicosanoyl-CoA; LPA(i-20:0/0:0); NAD; NADH; PA(i-20:0/17:0); Phosphate; TG(i-20:0/17:0/a-13:0); Water

Pathway: De Novo Triacylglycerol Biosynthesis TG(i-20:0/17:0/a-13:0) (SMP0103800, PW104840)